Transport [ce, erm] in Saccharomyces cerevisiae S288C
Subsystem of Model Exported from COBRA Toolbox (hongzhonglu/yeast_GEM_multi_omics_analysis), a genome-scale metabolic model of Saccharomyces cerevisiae S288C. It holds 52 reactions and 1 gene.

1. 1-phosphatidyl-1D-myo-inositol (1-16:0, 2-16:1) transport, ER membrane-cell envelope (r_3869)
   1-phosphatidyl-1D-myo-inositol (1-16:0, 2-16:1) (s_3118) <=> 1-phosphatidyl-1D-myo-inositol (1-16:0, 2-16:1) (s_3323)  (cytoplasm)

2. 1-phosphatidyl-1D-myo-inositol (1-16:1, 2-16:1) transport, ER membrane-cell envelope (r_3870)
   1-phosphatidyl-1D-myo-inositol (1-16:1, 2-16:1) (s_3119) <=> 1-phosphatidyl-1D-myo-inositol (1-16:1, 2-16:1) (s_3326)  (cytoplasm)

3. 1-phosphatidyl-1D-myo-inositol (1-18:0, 2-16:1) transport, ER membrane-cell envelope (r_3871)
   1-phosphatidyl-1D-myo-inositol (1-18:0, 2-16:1) (s_3120) <=> 1-phosphatidyl-1D-myo-inositol (1-18:0, 2-16:1) (s_3328)  (cytoplasm)

4. 1-phosphatidyl-1D-myo-inositol (1-18:1, 2-16:1) transport, ER membrane-cell envelope (r_3872)
   1-phosphatidyl-1D-myo-inositol (1-18:1, 2-16:1) (s_3121) <=> 1-phosphatidyl-1D-myo-inositol (1-18:1, 2-16:1) (s_3330)  (cytoplasm)

5. 1-phosphatidyl-1D-myo-inositol (1-16:0, 2-18:1) transport, ER membrane-cell envelope (r_3873)
   1-phosphatidyl-1D-myo-inositol (1-16:0, 2-18:1) (s_3122) <=> 1-phosphatidyl-1D-myo-inositol (1-16:0, 2-18:1) (s_3332)  (cytoplasm)

6. 1-phosphatidyl-1D-myo-inositol (1-16:1, 2-18:1) transport, ER membrane-cell envelope (r_3874)
   1-phosphatidyl-1D-myo-inositol (1-16:1, 2-18:1) (s_3123) <=> 1-phosphatidyl-1D-myo-inositol (1-16:1, 2-18:1) (s_3334)  (cytoplasm)

7. 1-phosphatidyl-1D-myo-inositol (1-18:0, 2-18:1) transport, ER membrane-cell envelope (r_3875)
   1-phosphatidyl-1D-myo-inositol (1-18:0, 2-18:1) (s_3124) <=> 1-phosphatidyl-1D-myo-inositol (1-18:0, 2-18:1) (s_3336)  (cytoplasm)

8. 1-phosphatidyl-1D-myo-inositol (1-18:1, 2-18:1) transport, ER membrane-cell envelope (r_3876)
   1-phosphatidyl-1D-myo-inositol (1-18:1, 2-18:1) (s_3125) <=> 1-phosphatidyl-1D-myo-inositol (1-18:1, 2-18:1) (s_3338)  (cytoplasm)

9. phosphatidylcholine (1-16:0, 2-16:1) transport, ER membrane-cell envelope (r_3877)
   phosphatidylcholine (1-16:0, 2-16:1) (s_3207) <=> phosphatidylcholine (1-16:0, 2-16:1) (s_3448)  (cytoplasm)

10. phosphatidylcholine (1-16:1, 2-16:1) transport, ER membrane-cell envelope (r_3878)
   phosphatidylcholine (1-16:1, 2-16:1) (s_3208) <=> phosphatidylcholine (1-16:1, 2-16:1) (s_3452)  (cytoplasm)

11. phosphatidylcholine (1-18:0, 2-16:1) transport, ER membrane-cell envelope (r_3879)
   phosphatidylcholine (1-18:0, 2-16:1) (s_3209) <=> phosphatidylcholine (1-18:0, 2-16:1) (s_3454)  (cytoplasm)

12. phosphatidylcholine (1-18:1, 2-16:1) transport, ER membrane-cell envelope (r_3880)
   phosphatidylcholine (1-18:1, 2-16:1) (s_3210) <=> phosphatidylcholine (1-18:1, 2-16:1) (s_3456)  (cytoplasm)

13. phosphatidylcholine (1-16:0, 2-18:1) transport, ER membrane-cell envelope (r_3881)
   phosphatidylcholine (1-16:0, 2-18:1) (s_3211) <=> phosphatidylcholine (1-16:0, 2-18:1) (s_3458)  (cytoplasm)

14. phosphatidylcholine (1-16:1, 2-18:1) transport, ER membrane-cell envelope (r_3882)
   phosphatidylcholine (1-16:1, 2-18:1) (s_3212) <=> phosphatidylcholine (1-16:1, 2-18:1) (s_3460)  (cytoplasm)

15. phosphatidylcholine (1-18:0, 2-18:1) transport, ER membrane-cell envelope (r_3883)
   phosphatidylcholine (1-18:0, 2-18:1) (s_3213) <=> phosphatidylcholine (1-18:0, 2-18:1) (s_3461)  (cytoplasm)

16. phosphatidylcholine (1-18:1, 2-18:1) transport, ER membrane-cell envelope (r_3884)
   phosphatidylcholine (1-18:1, 2-18:1) (s_3214) <=> phosphatidylcholine (1-18:1, 2-18:1) (s_3462)  (cytoplasm)

17. phosphatidyl-L-serine (1-16:0, 2-16:1) transport, ER membrane-cell envelope (r_3893)
   phosphatidyl-L-serine (1-16:0, 2-16:1) (s_3109) <=> phosphatidyl-L-serine (1-16:0, 2-16:1) (s_3478)  (cytoplasm)
   Genes: NEO1

18. phosphatidyl-L-serine (1-16:1, 2-16:1) transport, ER membrane-cell envelope (r_3894)
   phosphatidyl-L-serine (1-16:1, 2-16:1) (s_3110) <=> phosphatidyl-L-serine (1-16:1, 2-16:1) (s_3480)  (cytoplasm)
   Genes: NEO1

19. phosphatidyl-L-serine (1-18:0, 2-16:1) transport, ER membrane-cell envelope (r_3895)
   phosphatidyl-L-serine (1-18:0, 2-16:1) (s_3111) <=> phosphatidyl-L-serine (1-18:0, 2-16:1) (s_3482)  (cytoplasm)
   Genes: NEO1

20. phosphatidyl-L-serine (1-18:1, 2-16:1) transport, ER membrane-cell envelope (r_3896)
   phosphatidyl-L-serine (1-18:1, 2-16:1) (s_3112) <=> phosphatidyl-L-serine (1-18:1, 2-16:1) (s_3484)  (cytoplasm)
   Genes: NEO1

21. phosphatidyl-L-serine (1-16:0, 2-18:1) transport, ER membrane-cell envelope (r_3897)
   phosphatidyl-L-serine (1-16:0, 2-18:1) (s_3113) <=> phosphatidyl-L-serine (1-16:0, 2-18:1) (s_3486)  (cytoplasm)
   Genes: NEO1

22. phosphatidyl-L-serine (1-16:1, 2-18:1) transport, ER membrane-cell envelope (r_3898)
   phosphatidyl-L-serine (1-16:1, 2-18:1) (s_3114) <=> phosphatidyl-L-serine (1-16:1, 2-18:1) (s_3487)  (cytoplasm)
   Genes: NEO1

23. phosphatidyl-L-serine (1-18:0, 2-18:1) transport, ER membrane-cell envelope (r_3899)
   phosphatidyl-L-serine (1-18:0, 2-18:1) (s_3115) <=> phosphatidyl-L-serine (1-18:0, 2-18:1) (s_3488)  (cytoplasm)
   Genes: NEO1

24. phosphatidyl-L-serine (1-18:1, 2-18:1) transport, ER membrane-cell envelope (r_3900)
   phosphatidyl-L-serine (1-18:1, 2-18:1) (s_3116) <=> phosphatidyl-L-serine (1-18:1, 2-18:1) (s_3489)  (cytoplasm)
   Genes: NEO1

25. lignoceric acid transport, cell envelope-ER membrane (r_3901)
   lignoceric acid (s_2864) <=> lignoceric acid (s_2869)  (cytoplasm)

26. cerotic acid transport, cell envelope-ER membrane (r_3902)
   cerotic acid (s_2866) <=> cerotic acid (s_2870)  (cytoplasm)

27. phosphatidate (1-16:0, 2-16:1) transport, cell envelope-ER membrane (r_3903)
   phosphatidate (1-16:0, 2-16:1) (s_3527) <=> phosphatidate (1-16:0, 2-16:1) (s_2954)  (cytoplasm)

28. phosphatidate (1-16:1, 2-16:1) transport, cell envelope-ER membrane (r_3904)
   phosphatidate (1-16:1, 2-16:1) (s_3528) <=> phosphatidate (1-16:1, 2-16:1) (s_2956)  (cytoplasm)

29. phosphatidate (1-18:0, 2-16:1) transport, cell envelope-ER membrane (r_3905)
   phosphatidate (1-18:0, 2-16:1) (s_3529) <=> phosphatidate (1-18:0, 2-16:1) (s_2958)  (cytoplasm)

30. phosphatidate (1-18:1, 2-16:1) transport, cell envelope-ER membrane (r_3906)
   phosphatidate (1-18:1, 2-16:1) (s_3530) <=> phosphatidate (1-18:1, 2-16:1) (s_2960)  (cytoplasm)

31. phosphatidate (1-16:0, 2-18:1) transport, cell envelope-ER membrane (r_3907)
   phosphatidate (1-16:0, 2-18:1) (s_3531) <=> phosphatidate (1-16:0, 2-18:1) (s_2955)  (cytoplasm)

32. phosphatidate (1-16:1, 2-18:1) transport, cell envelope-ER membrane (r_3908)
   phosphatidate (1-16:1, 2-18:1) (s_3532) <=> phosphatidate (1-16:1, 2-18:1) (s_2957)  (cytoplasm)

33. phosphatidate (1-18:0, 2-18:1) transport, cell envelope-ER membrane (r_3909)
   phosphatidate (1-18:0, 2-18:1) (s_3533) <=> phosphatidate (1-18:0, 2-18:1) (s_2959)  (cytoplasm)

34. phosphatidate (1-18:1, 2-18:1) transport, cell envelope-ER membrane (r_3910)
   phosphatidate (1-18:1, 2-18:1) (s_3534) <=> phosphatidate (1-18:1, 2-18:1) (s_2961)  (cytoplasm)

35. 1-phosphatidyl-1D-myo-inositol 4-phosphate (1-16:0, 2-16:1) transport, cell envelope-ER membrane (r_3911)
   1-phosphatidyl-1D-myo-inositol 4-phosphate (1-16:0, 2-16:1) (s_3325) <=> 1-phosphatidyl-1D-myo-inositol 4-phosphate (1-16:0, 2-16:1) (s_3584)  (cytoplasm)

36. 1-phosphatidyl-1D-myo-inositol 4-phosphate (1-16:1, 2-16:1) transport, cell envelope-ER membrane (r_3912)
   1-phosphatidyl-1D-myo-inositol 4-phosphate (1-16:1, 2-16:1) (s_3327) <=> 1-phosphatidyl-1D-myo-inositol 4-phosphate (1-16:1, 2-16:1) (s_3585)  (cytoplasm)

37. 1-phosphatidyl-1D-myo-inositol 4-phosphate (1-18:0, 2-16:1) transport, cell envelope-ER membrane (r_3913)
   1-phosphatidyl-1D-myo-inositol 4-phosphate (1-18:0, 2-16:1) (s_3329) <=> 1-phosphatidyl-1D-myo-inositol 4-phosphate (1-18:0, 2-16:1) (s_3586)  (cytoplasm)

38. 1-phosphatidyl-1D-myo-inositol 4-phosphate (1-18:1, 2-16:1) transport, cell envelope-ER membrane (r_3914)
   1-phosphatidyl-1D-myo-inositol 4-phosphate (1-18:1, 2-16:1) (s_3331) <=> 1-phosphatidyl-1D-myo-inositol 4-phosphate (1-18:1, 2-16:1) (s_3587)  (cytoplasm)

39. 1-phosphatidyl-1D-myo-inositol 4-phosphate (1-16:0, 2-18:1) transport, cell envelope-ER membrane (r_3915)
   1-phosphatidyl-1D-myo-inositol 4-phosphate (1-16:0, 2-18:1) (s_3333) <=> 1-phosphatidyl-1D-myo-inositol 4-phosphate (1-16:0, 2-18:1) (s_3588)  (cytoplasm)

40. 1-phosphatidyl-1D-myo-inositol 4-phosphate (1-16:1, 2-18:1) transport, cell envelope-ER membrane (r_3916)
   1-phosphatidyl-1D-myo-inositol 4-phosphate (1-16:1, 2-18:1) (s_3335) <=> 1-phosphatidyl-1D-myo-inositol 4-phosphate (1-16:1, 2-18:1) (s_3589)  (cytoplasm)

41. 1-phosphatidyl-1D-myo-inositol 4-phosphate (1-18:0, 2-18:1) transport, cell envelope-ER membrane (r_3917)
   1-phosphatidyl-1D-myo-inositol 4-phosphate (1-18:0, 2-18:1) (s_3337) <=> 1-phosphatidyl-1D-myo-inositol 4-phosphate (1-18:0, 2-18:1) (s_3590)  (cytoplasm)

42. 1-phosphatidyl-1D-myo-inositol 4-phosphate (1-18:1, 2-18:1) transport, cell envelope-ER membrane (r_3918)
   1-phosphatidyl-1D-myo-inositol 4-phosphate (1-18:1, 2-18:1) (s_3339) <=> 1-phosphatidyl-1D-myo-inositol 4-phosphate (1-18:1, 2-18:1) (s_3591)  (cytoplasm)

43. 1-phosphatidyl-1D-myo-inositol 4,5-bisphosphate (1-16:0, 2-16:1) transport, cell envelope-ER membrane (r_3919)
   1-phosphatidyl-1D-myo-inositol 4,5-bisphosphate (1-16:0, 2-16:1) (s_3408) <=> 1-phosphatidyl-1D-myo-inositol 4,5-bisphosphate (1-16:0, 2-16:1) (s_3608)  (cytoplasm)

44. 1-phosphatidyl-1D-myo-inositol 4,5-bisphosphate (1-16:1, 2-16:1) transport, cell envelope-ER membrane (r_3920)
   1-phosphatidyl-1D-myo-inositol 4,5-bisphosphate (1-16:1, 2-16:1) (s_3409) <=> 1-phosphatidyl-1D-myo-inositol 4,5-bisphosphate (1-16:1, 2-16:1) (s_3609)  (cytoplasm)

45. 1-phosphatidyl-1D-myo-inositol 4,5-bisphosphate (1-18:0, 2-16:1) transport, cell envelope-ER membrane (r_3921)
   1-phosphatidyl-1D-myo-inositol 4,5-bisphosphate (1-18:0, 2-16:1) (s_3410) <=> 1-phosphatidyl-1D-myo-inositol 4,5-bisphosphate (1-18:0, 2-16:1) (s_3610)  (cytoplasm)

46. 1-phosphatidyl-1D-myo-inositol 4,5-bisphosphate (1-18:1, 2-16:1) transport, cell envelope-ER membrane (r_3922)
   1-phosphatidyl-1D-myo-inositol 4,5-bisphosphate (1-18:1, 2-16:1) (s_3411) <=> 1-phosphatidyl-1D-myo-inositol 4,5-bisphosphate (1-18:1, 2-16:1) (s_3611)  (cytoplasm)

47. 1-phosphatidyl-1D-myo-inositol 4,5-bisphosphate (1-16:0, 2-18:1) transport, cell envelope-ER membrane (r_3923)
   1-phosphatidyl-1D-myo-inositol 4,5-bisphosphate (1-16:0, 2-18:1) (s_3412) <=> 1-phosphatidyl-1D-myo-inositol 4,5-bisphosphate (1-16:0, 2-18:1) (s_3612)  (cytoplasm)

48. 1-phosphatidyl-1D-myo-inositol 4,5-bisphosphate (1-16:1, 2-18:1) transport, cell envelope-ER membrane (r_3924)
   1-phosphatidyl-1D-myo-inositol 4,5-bisphosphate (1-16:1, 2-18:1) (s_3413) <=> 1-phosphatidyl-1D-myo-inositol 4,5-bisphosphate (1-16:1, 2-18:1) (s_3613)  (cytoplasm)

49. 1-phosphatidyl-1D-myo-inositol 4,5-bisphosphate (1-18:0, 2-18:1) transport, cell envelope-ER membrane (r_3925)
   1-phosphatidyl-1D-myo-inositol 4,5-bisphosphate (1-18:0, 2-18:1) (s_3414) <=> 1-phosphatidyl-1D-myo-inositol 4,5-bisphosphate (1-18:0, 2-18:1) (s_3614)  (cytoplasm)

50. 1-phosphatidyl-1D-myo-inositol 4,5-bisphosphate (1-18:1, 2-18:1) transport, cell envelope-ER membrane (r_3926)
   1-phosphatidyl-1D-myo-inositol 4,5-bisphosphate (1-18:1, 2-18:1) (s_3415) <=> 1-phosphatidyl-1D-myo-inositol 4,5-bisphosphate (1-18:1, 2-18:1) (s_3615)  (cytoplasm)

51. zymosteryl palmitoleate transport, ER membrane-cell envelope (r_3927)
   zymosteryl palmitoleate (s_3446) <=> zymosteryl palmitoleate (s_3669)  (cytoplasm)

52. zymosteryl oleate transport, ER membrane-cell envelope (r_3928)
   zymosteryl oleate (s_3445) <=> zymosteryl oleate (s_3670)  (cytoplasm)